SRR9220673.asm1 (Gibbons-Lab/2021_microbiome_course_data): Transport, extracellular
Organism: an organism or community that the file does not name
47 reactions and 41 genes.
The model file names no subsystems; reactions are grouped by the subsystem or pathway that their identifiers have in BiGG, VMH, KEGG or MetaCyc, so a group may be only a fragment of its pathway.

reaction | equation | compartment | EC | gene rule | PMID
ABTt: L arabinitol transport via passive diffusion | L Arabinitol [extracellular space] <=> L Arabinitol [cytosol] | several | - | - | -
ACALDt: Acetaldehyde reversible transport | Acetaldehyde [extracellular space] <=> Acetaldehyde [cytosol] | several | - | none (spontaneous) | -
ACMANApts: N-acetyl-D-mannosamine transport via PTS | N-Acetyl-D-mannosamine [extracellular space] + Phosphoenolpyruvate [cytosol] => N-Acetyl-D-mannosamine 6-phosphate [cytosol] + Pyruvate [cytosol] | several | - | k141_98_32 or (k141_115_47 and k141_387_17) | -
ACNAMt2: N-acetylneuraminate proton symport | N-Acetylneuraminate [extracellular space] + H+ [extracellular space] => N-Acetylneuraminate [cytosol] + H+ [cytosol] | several | - | k141_270_21 | -
ALAt2r: L alanine reversible transport via proton symport | L-Alanine [extracellular space] + H+ [extracellular space] => L-Alanine [cytosol] + H+ [cytosol] | several | - | k141_253_3 or k141_72_37 | -
ALAt4: Alanine-Sodium symporter | L-Alanine [extracellular space] + Sodium [extracellular space] => L-Alanine [cytosol] + Sodium [cytosol] | several | - | k141_253_3 or k141_68_54 or k141_72_37 | -
ARGt5r: ARGtiDF | L-Arginine [extracellular space] <=> L-Arginine [cytosol] | several | - | k141_141_4 | -
ASNt4: L-asparagine transport in via sodium symport | L-Asparagine [extracellular space] + Sodium [extracellular space] => L-Asparagine [cytosol] + Sodium [cytosol] | several | - | k141_68_54 | -
BTNt2i: Biotin uptake | Biotin [extracellular space] + H+ [extracellular space] => Biotin [cytosol] + H+ [cytosol] | several | - | k141_408_3 | -
CAATPS | ATP [cytosol] + 2 Calcium [cytosol] + H2O [cytosol] => ADP [cytosol] + 2 Calcium [extracellular space] + H+ [extracellular space] + Phosphate [cytosol] | several | - | k141_239_131 or k141_317_5 | -
CO2t: CO2 transporter via diffusion | CO2 [extracellular space] <=> CO2 [cytosol] | several | - | none (spontaneous) | -
DRIBabc: Deoxyribose transport via ABC system | ATP [cytosol] + Deoxyribose [extracellular space] + H2O [cytosol] => ADP [cytosol] + Deoxyribose [cytosol] + H+ [cytosol] + Phosphate [cytosol] | several | - | k141_366_87 and k141_366_88 and k141_366_89 and k141_366_90 | -
FE2t: Iron  II  transport | Fe2+ [extracellular space] => Fe2+ [cytosol] | several | - | k141_153_74 or k141_161_2 or k141_269_6 or k141_269_7 or k141_269_8 or k141_303_6 | -
FORGLUt: Transport of N-Formimidoyl-L-Glutamate | N-Formimidoyl-L-glutamate [cytosol] <=> N-Formimidoyl-L-glutamate [extracellular space] | several | - | - | -
FORt: Formate transport via diffusion | Formate [cytosol] => Formate [extracellular space] | several | - | k141_417_7 | -
FRUpts2: Fructose transport via PEP:Pyr PTS (f6p generating) | D-Fructose [extracellular space] + Phosphoenolpyruvate [cytosol] => D-Fructose 6-phosphate [cytosol] + Pyruvate [cytosol] | several | - | k141_392_4 or k141_72_35 or (k141_392_5 and k141_392_6) or (k141_392_4 and k141_392_5 and k141_392_6) | -
FUMt2_2: Fumarate transport via proton symport (2 H) | Fumarate [extracellular space] + 2 H+ [extracellular space] => Fumarate [cytosol] + 2 H+ [cytosol] | several | - | k141_319_7 | -
GLYCLTt: Glycolate transport via diffusion | Glycolate [extracellular space] <=> Glycolate [cytosol] | several | - | - | -
GLYt2r: Glycine reversible transport via proton symport | Glycine [extracellular space] + H+ [extracellular space] => Glycine [cytosol] + H+ [cytosol] | several | - | k141_141_4 or k141_72_37 | -
GLYt4: Glycine transport via sodium symport | Glycine [extracellular space] + Sodium [extracellular space] => Glycine [cytosol] + Sodium [cytosol] | several | - | k141_68_54 or k141_72_37 | -
GUAt: Guanine transport | Guanine [extracellular space] <=> Guanine [cytosol] | several | - | k141_133_21 | -
GUAt2r: Guanine reversible transport via proton symport | Guanine [extracellular space] + H+ [extracellular space] => Guanine [cytosol] + H+ [cytosol] | several | - | k141_160_2 | -
H2Ot: H2O transport via diffusion | H2O [extracellular space] <=> H2O [cytosol] | several | - | none (spontaneous) | -
HXANt2r: Hypoxanthine reversible transport via proton symport | H+ [extracellular space] + Hypoxanthine [extracellular space] => H+ [cytosol] + Hypoxanthine [cytosol] | several | - | k141_160_2 | -
Kt2r: Potassium reversible transport  via proton symport | H+ [extracellular space] + Potassium [extracellular space] => H+ [cytosol] + Potassium [cytosol] | several | - | k141_113_40 or k141_153_60 or (k141_113_41 and k141_153_60) | -
LYSt5r: LYStiDF | L-Lysine [extracellular space] <=> L-Lysine [cytosol] | several | - | k141_141_4 | -
MALTTTRabc: Maltotetraose transport via ABC system | ATP [cytosol] + H2O [cytosol] + Maltotetraose [extracellular space] => ADP [cytosol] + H+ [cytosol] + Maltotetraose [cytosol] + Phosphate [cytosol] | several | 3.6.3 | k141_161_4 and k141_227_8 | -
MALTt2: Maltose transport in via proton symport | H+ [extracellular space] + Maltose [extracellular space] => H+ [cytosol] + Maltose [cytosol] | several | - | k141_270_21 | -
MALt2_2: Malate transport via proton symport (2 H) | 2 H+ [extracellular space] + L-Malate [extracellular space] => 2 H+ [cytosol] + L-Malate [cytosol] | several | - | k141_319_7 | -
MANt2: D mannose transport in via proton symport | H+ [extracellular space] + D-Mannose [extracellular space] => H+ [cytosol] + D-Mannose [cytosol] | several | - | k141_270_21 | -
NACt: Nicotinic acid transport | Nicotinate [extracellular space] <=> Nicotinate [cytosol] | several | - | k141_141_14 | -
NAt3_1: Sodium proton antiporter  HNA is 11 | H+ [extracellular space] + Sodium [cytosol] => H+ [cytosol] + Sodium [extracellular space] | several | - | k141_48_2 | -
NH4t: Ammonia reversible transport | Ammonium [extracellular space] <=> Ammonium [cytosol] | several | - | k141_321_22 | -
NOt: NO transport (diffusion) | Nitric oxide [extracellular space] <=> Nitric oxide [cytosol] | several | - | - | -
OCDCEAt: Octadecenoate  n C181  transport in via uniport | Octadecenoate (n-C18:1) [extracellular space] <=> Octadecenoate (n-C18:1) [cytosol] | several | - | - | -
PHEMEt: Heme transport | Protoheme [extracellular space] <=> Protoheme [cytosol] | several | - | - | -
PROt2r: L proline reversible transport via proton symport | H+ [extracellular space] + L-Proline [extracellular space] => H+ [cytosol] + L-Proline [cytosol] | several | - | k141_85_29 | -
PROt4: Na+/Proline-L symporter | Sodium [extracellular space] + L-Proline [extracellular space] => Sodium [cytosol] + L-Proline [cytosol] | several | - | k141_85_29 | -
SPMDt3i: Spermidine transport in via proton antiport | H+ [extracellular space] + Spermidine [cytosol] => H+ [cytosol] + Spermidine [extracellular space] | several | - | - | -
SUCCt2r: Succinate transport via proton symport | H+ [extracellular space] + Succinate [extracellular space] => H+ [cytosol] + Succinate [cytosol] | several | - | k141_319_7 | -
SUCRt2: Sucrose transport in via proton symport | H+ [extracellular space] + Sucrose [extracellular space] => H+ [cytosol] + Sucrose [cytosol] | several | - | k141_270_21 | -
THYMt: Thymine reversible transport via facilated diffusion | Thymine [extracellular space] <=> Thymine [cytosol] | several | - | k141_133_21 | -
URAt: Uracil transport via facilated diffusion | Uracil [extracellular space] <=> Uracil [cytosol] | several | - | k141_107_12 or k141_133_21 | -
UREAt: Urea transport via facilitate diffusion | Urea [extracellular space] <=> Urea [cytosol] | several | - | k141_242_41 | -
XYLt: D xylose reversible transport | D-Xylose [extracellular space] <=> D-Xylose [cytosol] | several | - | k141_72_45 or (k141_392_4 and k141_392_6) | -
ORNt: Ornithine transport via diffusion | Ornithine [extracellular space] <=> Ornithine [cytosol] | several | - | k141_141_4 | -
PTRCORNt7: Putrescine/ornithine antiporter | Ornithine [cytosol] + Putrescine [extracellular space] <=> Ornithine [extracellular space] + Putrescine [cytosol] | several | - | k141_141_4 | -

Genes: k141_98_32, k141_115_47, k141_387_17, k141_270_21, k141_253_3, k141_72_37, k141_68_54, k141_141_4, k141_408_3, k141_239_131, k141_317_5, k141_366_87, k141_366_88, k141_366_89, k141_366_90, k141_153_74, k141_161_2, k141_269_6, k141_269_7, k141_269_8, k141_303_6, k141_417_7, k141_392_4, k141_72_35, k141_392_5, k141_392_6, k141_319_7, k141_133_21, k141_160_2, k141_113_40, k141_153_60, k141_113_41, k141_161_4, k141_227_8, k141_141_14, k141_48_2, k141_321_22, k141_85_29, k141_107_12, k141_242_41, k141_72_45